Organism: Rattus norvegicus
Category: Metabolic
Propagated by homology from PW016898

## Summary
A triglyceride (TG, triacylglycerol, TAG, or triacylglyceride) is an ester derived from glycerol and three fatty acids. Triglycerides are the main constituents of body fat in humans and other animals, as well as vegetable fat. They are also present in the blood to enable the bidirectional transference of adipose fat and blood glucose from the liver, and are a major component of human skin oils. (Wikipedia) De novo biosynthesis of triglycerides is also known as the phosphatidic acid pathway, and it is mainly associated with the liver and adipose tissue. All membrane-localized enzymes are coloured dark green in the image. First, dihydroxyacetone phosphate (or glycerone phosphate) from glycolysis is used by the cytosolic enzyme glycerol-3-phosphate dehydrogenase [NAD(+)] to synthesize sn-glycerol 3-phosphate. Second, the mitochondrial outer membrane enzyme glycerol-3-phosphate acyltransferase esterifies an acyl-group to the sn-1 position of sn-glycerol 3-phosphate to form 1-acyl-sn-glycerol 3-phosphate (lysophosphatidic acid or LPA). The next three steps are localized to the endoplasmic reticulum membrane. The enzyme 1-acyl-sn-glycerol-3-phosphate acyltransferase converts LPA into phosphatidic acid (1,2-diacyl-sn-glycerol 3-phosphate) by esterifying an acyl-group to the sn-2 position of the glycerol backbone. Next, magnesium-dependent phosphatidate phosphatase catalyzes the conversion of phosphatidic acid into diacylglycerol. Last, the enzyme diacylglycerol O-acyltransferase synthesizes triacylglycerol from diacylglycerol and a fatty acyl-CoA.

## Reactions among these elements
1. Dihydroxyacetone phosphate + NADH => Glycerol 3-phosphate + NAD; catalysed by Glycerol-3-phosphate dehydrogenase [NAD(+)], cytoplasmic
2. LysoPA(16:0/0:0) + Tetradecanoyl-CoA  => Coenzyme A + PA(16:0/14:0); catalysed by 1-Acyl-sn-glycerol-3-phosphate acyltransferase
3. PA(16:0/14:0) + Water => DG(16:0/14:0/0:0) + Phosphate; catalysed by Phosphatidate phosphatase

## Proteins
Glycerol-3-phosphate dehydrogenase [NAD(+)], cytoplasmic (Gpd1, Q5I0F4)

## Metabolites
Coenzyme A; DG(16:0/14:0/0:0); Dihydroxyacetone phosphate; Glycerol 3-phosphate; Hydrogen Ion; LysoPA(16:0/0:0); NAD; NADH; PA(16:0/14:0); Phosphate; Tetradecanoyl-CoA ; TG(16:0/14:0/16:0)[iso3]; Water

Pathway: De Novo Triacylglycerol Biosynthesis TG(16:0/14:0/16:0) (PW168902)